Amino sugar and nucleotide sugar metabolism in Aliivibrio salmonicida LFI1238
Subsystem of KBase model GCF_000196495.1, a genome-scale metabolic model of Aliivibrio salmonicida LFI1238. It holds 15 reactions and 20 genes.
The model file names no subsystems; reactions are grouped by the subsystem or pathway that their identifiers have in BiGG, VMH, KEGG or MetaCyc, so a group may be only a fragment of its pathway.

- H2O + N-Acetyl-D-glucosamine 6-phosphate <=> Acetate + D-Glucosamine phosphate in the cytosol. N-Acetyl-D-glucosamine-6-phosphate amidohydrolase (EC 3.5.1.25), encoded by VSAL_RS04655.
- H2O + D-Glucosamine phosphate => NH3 + D-fructose-6-phosphate in the cytosol. D-glucosamine-6-phosphate aminohydrolase (ketol isomerizing) (EC 3.5.99.6), encoded by VSAL_RS14770.
- D-Glucosamine1-phosphate <=> D-Glucosamine phosphate in the cytosol. D-Glucosamine 1-phosphate 1,6-phosphomutase (EC 5.4.2.10), encoded by VSAL_RS03340.
- NADP + UDP-MurNAc <=> NADPH + H+ + UDP-N-acetylglucosamine enolpyruvate in the cytosol. UDP-N-acetylmuramate:NADP+ oxidoreductase (EC 1.1.1.158, 1.3.1.98), encoded by VSAL_RS15115.
- UDP-N-acetylglucosamine + Phosphoenolpyruvate <=> Phosphate + UDP-N-acetylglucosamine enolpyruvate in the cytosol. Phosphoenolpyruvate:UDP-N-acetyl-D-glucosamine 1-carboxyvinyl-transferase (EC 2.5.1.7), encoded by VSAL_RS02885.
- H2O + Chitobiose => 2 N-Acetyl-D-glucosamine in the cytosol. chitobiose N-acetylglucosaminohydrolase (EC 3.2.1.52), encoded by VSAL_RS15710 and VSAL_RS16390.
- Acetyl-CoA + D-Glucosamine1-phosphate => CoA + H+ + N-Acetyl-D-glucosamine1-phosphate in the cytosol. Acetyl-CoA:D-glucosamine-1-phosphate N-acetyltransferase (EC 2.3.1.157), encoded by VSAL_RS16060.
- UTP + N-Acetyl-D-glucosamine1-phosphate <=> PPi + UDP-N-acetylglucosamine in the cytosol. UTP:N-acetyl-alpha-D-glucosamine-1-phosphate uridylyltransferase (EC 2.7.7.23), encoded by VSAL_RS16060.
- H2O + UDP-N-acetylglucosamine => UDP + N-Acetyl-D-mannosamine in the cytosol. UDP-N-acetyl-D-glucosamine 2-epimerase (EC 3.2.1.183, 5.1.3.14), encoded by VSAL_RS15835 and VSAL_RS01120 and VSAL_RS01535.
- Neu5Ac <=> Pyruvate + N-Acetyl-D-mannosamine in the cytosol. N-Acetylneuraminate pyruvate-lyase (N-acetyl-D-mannosamine-forming) (EC 2.7.1.59, 4.1.3.3, 4.2.1.66), encoded by VSAL_RS04995.
- H2O + Phosphoenolpyruvate + N-Acetyl-D-mannosamine => Phosphate + Neu5Ac in the cytosol. phosphoenolpyruvate:N-acetyl-D-mannosamine C-(1-carboxyvinyl)transferase (phosphate-hydrolysing, 2-carboxy-2-oxoethyl-forming) (EC 2.5.1.56, 4.1.3.19), encoded by VSAL_RS15825 and VSAL_RS01115 and VSAL_RS01540.
- CTP + Neu5Ac => PPi + H+ + CMP-N-acetylneuraminate in the cytosol. CTP:N-acetylneuraminate cytidylyltransferase (EC 2.7.7.43), encoded by VSAL_RS15830.
- ATP + N-Acetyl-D-mannosamine <=> ADP + H+ + N-Acetylmannosamine 6-phosphate in the cytosol. ATP:N-acyl-D-mannosamine 6-phosphotransferase (EC 2.7.1.60), encoded by VSAL_RS03970.
- UDP-N-acetylglucosamine <=> UDP-N-acetyl-D-galactosamine in the cytosol. UDP-N-acetyl-D-glucosamine 4-epimerase (EC 5.1.3.2, 5.1.3.7), encoded by VSAL_RS15915 and VSAL_RS16015 and VSAL_RS15925.
- UDP-N-acetylglucosamine <=> UDP-N-acetyl-D-mannosamine in the cytosol. UDP-N-acetyl-D-glucosamine 2-epimerase (EC 5.1.3.14), encoded by VSAL_RS01535 and VSAL_RS01120 and VSAL_RS15835.